KBase model GCF_002215215.1: Valine, leucine and isoleucine biosynthesis
Organism: Granulosicoccus antarcticus IMCC3135
8 reactions and 14 genes.
The model file names no subsystems; reactions are grouped by the subsystem or pathway that their identifiers have in BiGG, VMH, KEGG or MetaCyc, so a group may be only a fragment of its pathway.

reaction | equation | compartment | EC | gene rule | PMID
acetyl-CoA:3-methyl-2-oxobutanoate C-acetyltransferase (thioester-hydrolysing, carboxymethyl-forming) | H2O + Acetyl-CoA + 3-Methyl-2-oxobutanoate -> CoA + H+ + 2-Isopropylmalate | cytosol | 2.3.3.13, 4.1.3.12 | IMCC3135_RS27450 | -
2-Isopropylmalate hydro-lyase | 2-Isopropylmalate <-> H2O + 2-Isopropylmaleate | cytosol | 4.2.1.33 | (IMCC3135_RS19015 and IMCC3135_RS08925 and IMCC3135_RS26145) or (IMCC3135_RS26150 and IMCC3135_RS19020 and IMCC3135_RS08930) or (IMCC3135_RS19020 and IMCC3135_RS19015 and IMCC3135_RS08925 and IMCC3135_RS26145 and IMCC3135_RS08930 and IMCC3135_RS26150) | -
3-Isopropylmalate hydro-lyase | 3-Isopropylmalate <-> H2O + 2-Isopropylmaleate | cytosol | 4.2.1.33 | (IMCC3135_RS19015 and IMCC3135_RS08925 and IMCC3135_RS26145) or (IMCC3135_RS26150 and IMCC3135_RS19020 and IMCC3135_RS08930) or (IMCC3135_RS19015 and IMCC3135_RS19020 and IMCC3135_RS08925 and IMCC3135_RS26145 and IMCC3135_RS08930 and IMCC3135_RS26150) | -
(S)-2-Aceto-2-hydroxybutanoate:NADP+ oxidoreductase (isomerizing) | 2-Aceto-2-hydroxybutanoate <-> (R)-3-Hydroxy-3-methyl-2-oxopentanoate | cytosol | 1.1.1.86, 5.4.99.3 | IMCC3135_RS12900 | -
(R)-2,3-Dihydroxy-3-methylpentanoate:NADP+ oxidoreductase (isomerizing) | NADP + 2,3-Dihydroxy-3-methylvalerate <-> NADPH + H+ + (R)-3-Hydroxy-3-methyl-2-oxopentanoate | cytosol | 1.1.1.86 | IMCC3135_RS12900 | -
3-Isopropylmalate:NAD+ oxidoreductase | NAD + 3-Isopropylmalate <-> NADH + H+ + 2-isopropyl-3-oxosuccinate | cytosol | 1.1.1.85 | IMCC3135_RS20515 and IMCC3135_RS26135 and IMCC3135_RS02005 and IMCC3135_RS20100 | -
(R)-2,3-Dihydroxy-3-methylpentanoate hydro-lyase | 2,3-Dihydroxy-3-methylvalerate -> H2O + 3MOP | cytosol | 4.2.1.9 | IMCC3135_RS07225 and IMCC3135_RS07140 | -
(R)-2,3-Dihydroxy-3-methylbutanoate:NADP+ oxidoreductase (isomerizing) | NADP + 2,3-Dihydroxy-isovalerate <-> NADPH + H+ + 2-Oxo-3-hydroxyisovalerate | cytosol | 1.1.1.86 | IMCC3135_RS12900 | -